1-Acyl-sn-glycero-3-phosphoethanolamine (N-C14:0) metabolism (SMP0678139)

Organism: Escherichia coli O157:H7
Category: Metabolite Pathway / Metabolic
Propagated by homology from SMP0653278

Summary
The metabolism of 1-Acyl-sn-glycero-3-phosphoethanolamine compounds represents a tightly coordinated sequence of biosynthetic and degradative processes that connect lipid metabolism with central carbon pathways such as glycolysis. The pathway typically begins with the formation of glycerol 3-phosphate, generated through the NADPH-dependent reduction of dihydroxyacetone phosphate (DHAP) by glycerol-3-phosphate dehydrogenase, linking the lipid pathway to glycolytic intermediates. This glycerol 3-phosphate then serves as a foundational scaffold for phospholipid biosynthesis. In the first acylation step, glycerol-3-phosphate acyltransferase transfers an acyl group from a corresponding acyl-CoA (such as lauroyl-, myristoyl-, or palmitoyl-CoA) to the sn-1 position, producing a lysophosphatidic acid (LysoPA) species. A second acyl chain, typically unsaturated, is added at the sn-2 position by 1-acylglycerol-3-phosphate O-acyltransferase, forming a fully acylated phosphatidic acid (PA). This PA is then activated by CDP-diglyceride synthetase using cytidine triphosphate (CTP) to yield CDP-diacylglycerol (CDP-DG), a key intermediate in the biosynthesis of phospholipids. Through the action of phosphatidylserine synthase, L-serine is incorporated to form phosphatidylserine (PS), which is subsequently decarboxylated by phosphatidylserine decarboxylase to produce phosphatidylethanolamine (PE). This PE can then undergo N-acylation of its ethanolamine headgroup, catalyzed by phospholipase A1, which transfers an additional acyl group (often saturated) from an acyl-CoA to form 1-Acyl-sn-glycero-3-phosphoethanolamine (N-acyl-PE). At this point, the N-acyl-PE molecule may function as a membrane-associated signaling or structural lipid. However, it can also be routed back into central metabolism. Glycerophosphoryl diester phosphodiesterase hydrolyzes the compound to yield 1-acyl-sn-glycerol 3-phosphate, ethanolamine, and a proton. The liberated ethanolamine is further catabolized by ethanolamine ammonia-lyase, which converts it into acetaldehyde and ammonia. Acetaldehyde is then oxidized by acetaldehyde dehydrogenase in the presence of NAD⁺ and Coenzyme A to form acetyl-CoA, a core metabolic intermediate that feeds directly into the TCA cycle or glycolysis via the acetyl-CoA.

References
PMID 8041620, PMID 9278503, PMID 16738553, PMID 10074094, PMID 6251087, PMID 6997313, PMID 1557036, PMID 2995358, PMID 2002065, PMID 9205837, PMID 3042771, PMID 7610040, PMID 1851953, PMID 2829735, PMID 9098055